Pathway: Glycerolipid metabolism - Lactobacillus acidophilus NCFM
KEGG pathway lac00561
Organism: Lactobacillus acidophilus NCFM (Prokaryotes > Bacteria > Bacilli > Lactobacillus)
Projected from a reference pathway through KEGG orthologs, so not all of it need apply to this organism.
Class: Metabolism > Lipid metabolism

Reactions:
- 1-Acyl-sn-glycerol 3-phosphate => Phosphatidate. Phosphatidate + CoA <=> 1-Acyl-sn-glycerol 3-phosphate + Acyl-CoA (R02241, EC 2.3.1.51). Catalysed by 1-acyl-sn-glycerol-3-phosphate acyltransferase: LBA1272.
- Glycerol => sn-Glycerol 3-phosphate. ATP + Glycerol <=> ADP + sn-Glycerol 3-phosphate (R00847, EC 2.7.1.30). Catalysed by glycerol kinase: glpK (LBA1492), glpK (LBA1878).
- Acyl phosphate + sn-Glycerol 3-phosphate => 1-Acyl-sn-glycerol 3-phosphate. Acyl phosphate + sn-Glycerol 3-phosphate <=> 1-Acyl-sn-glycerol 3-phosphate + Orthophosphate (R12241, EC 2.3.1.275). Catalysed by acyl phosphate:glycerol-3-phosphate acyltransferase: LBA1121, LBA0189.
- 1,2-Diacyl-sn-glycerol => Phosphatidate. ATP + 1,2-Diacyl-sn-glycerol <=> ADP + Phosphatidate (R02240, EC 2.7.1.107). Catalysed by diacylglycerol kinase (ATP): LBA0534.
- Diglucosyldiacylglycerol => Glycerophosphoglycoglycerolipid. Phosphatidylglycerol + Diglucosyldiacylglycerol <=> 1,2-Diacyl-sn-glycerol + Glycerophosphoglycoglycerolipid (R05081, EC 2.7.8.20). Catalysed by lipoteichoic acid synthase: LBA0447, LBA0750.
- Digalactosyl-diacylglycerol => 1,2-Diacyl-3-beta-D-galactosyl-sn-glycerol. Digalactosyl-diacylglycerol + H2O <=> 1,2-Diacyl-3-beta-D-galactosyl-sn-glycerol + D-Galactose (R04470, EC 3.2.1.22). Catalysed by alpha-galactosidase: melA (LBA1438).
- 1,2-Diacyl-sn-glycerol => 1,2-Diacyl-3-alpha-D-glucosyl-sn-glycerol. UDP-glucose + 1,2-Diacyl-sn-glycerol <=> UDP + 1,2-Diacyl-3-alpha-D-glucosyl-sn-glycerol (R10850, EC 2.4.1.337). Catalysed by 1,2-diacylglycerol 3-alpha-glucosyltransferase: LBA0444.
- alpha-Kojibiosyldiacylglycerol => Glycerophosphoglycoglycerolipid. Phosphatidylglycerol + alpha-Kojibiosyldiacylglycerol <=> 1,2-Diacyl-sn-glycerol + Glycerophosphoglycoglycerolipid (R10849, EC 2.7.8.20). Catalysed by lipoteichoic acid synthase: LBA0447, LBA0750.
- Glycerone => Glycerone phosphate. Phosphoenolpyruvate + Glycerone <=> Pyruvate + Glycerone phosphate (R01012, EC 2.7.1.121). Catalysed by phosphoenolpyruvate---glycerone phosphotransferase subunit DhaK: LBA1433; phosphoenolpyruvate---glycerone phosphotransferase subunit DhaL: LBA1434; phosphoenolpyruvate---glycerone phosphotransferase subunit DhaM: LBA1435.
- D-Glycerate => 2-Phospho-D-glycerate. D-Glycerate + ATP <=> 2-Phospho-D-glycerate + ADP (R08572, EC 2.7.1.165). Catalysed by glycerate 2-kinase: LBA0723.
- Acyl-[acyl-carrier protein] => Acyl phosphate. Acyl-[acyl-carrier protein] + Orthophosphate <=> Acyl phosphate + Acyl-carrier protein (R12240, EC 2.3.1.274). Catalysed by phosphate acyltransferase: plsX (LBA1308).
